One subsystem of Path2Models BMID000000142204, a genome-scale metabolic model of Streptomyces venezuelae (strain ATCC 10712 / CBS 650.69 / DSM 40230 / JCM 4526 / NBRC 13096 / PD 04745): 2 reactions and 8 genes.
The model assigns no subsystems; reactions are grouped by the KEGG pathway of their KEGG reaction, so a group may be only a fragment of its pathway. Arrows are two-way because the pipeline did not curate directions.

1. trans-2-Methyl-5-isopropylhexa-2,5-dienoyl-CoA hydro-lyase, EC 4.2.1.17
   3-Hydroxy-2,6-dimethyl-5-methylene-heptanoyl-CoA <-> trans-2-Methyl-5-isopropylhexa-2,5-dienoyl-CoA + H2O  (intracellular)
   Genes: SVEN_0030 or SVEN_0204 or SVEN_0279 or SVEN_1657 or SVEN_4200 or SVEN_5574 or SVEN_5576 or SVEN_6413

2. cis-2-Methyl-5-isopropylhexa-2,5-dienoyl-CoA hydro-lyase, EC 4.2.1.17
   3-Hydroxy-2,6-dimethyl-5-methylene-heptanoyl-CoA <-> cis-2-Methyl-5-isopropylhexa-2,5-dienoyl-CoA + H2O  (intracellular)
   Genes: SVEN_0030 or SVEN_0204 or SVEN_0279 or SVEN_1657 or SVEN_4200 or SVEN_5574 or SVEN_5576 or SVEN_6413

Genes: SVEN_0030, SVEN_0204, SVEN_0279, SVEN_1657, SVEN_4200, SVEN_5574, SVEN_5576, SVEN_6413

Subsystem: Limonene and pinene degradation